Microcystis_aeruginosa_TAIHU98_net_KBase_model (jackmeersman/ComputationalBiologyResearch): Tyrosine metabolism
Organism: Microcystis aeruginosa TAIHU98
4 reactions and 4 genes.
The model file names no subsystems; reactions are grouped by the subsystem or pathway that their identifiers have in BiGG, VMH, KEGG or MetaCyc, so a group may be only a fragment of its pathway.

- 2-Hydroxyhepta-2,4-dienedioate → 2-Oxohept-3-enedioate in the cytosol_0. rxn02885 (EC 5.3.2.M1, 5.3.3.-), encoded by kb|g.24499.CDS.521.
- H+ + L-Tyrosine → CO2 + Tyramine in the cytosol_0. L tyrosine carboxy lyase tyramine forming (EC 4.1.1.25, 4.1.1.28), encoded by kb|g.24499.CDS.1393.
- H+ + L-Dopa ⇌ CO2 + Dopamine in the cytosol_0. 3 4 Dihydroxy L phenylalanine carboxy lyase (EC 4.1.1.25, 4.1.1.28), encoded by kb|g.24499.CDS.1393.
- NAD + 3,4-Dihydroxyphenylethyleneglycol ⇌ NADH + H+ + 3,4-Dihydroxymandelaldehyde in the cytosol_0. 3,4-Dihydroxyphenylethyleneglycol:NAD+ oxidoreductase (EC 1.1.1.1), encoded by kb|g.24499.CDS.4231 or kb|g.24499.CDS.4230.

Genes: kb|g.24499.CDS.521, kb|g.24499.CDS.1393, kb|g.24499.CDS.4231, kb|g.24499.CDS.4230